Cardiolipin Biosynthesis CL(20:4(5Z,8Z,11Z,14Z)/18:2(9Z,12Z)/18:0/18:4(6Z,9Z,12Z,15Z)) (SMP0242894)

Organism: Homo sapiens
Category: Metabolite Pathway / Metabolic

Summary
Cardiolipin (CL) is an important component of the inner mitochondrial membrane where it constitutes about 20% of the total lipid composition. It is essential for the optimal function of numerous enzymes that are involved in mitochondrial energy metabolism (Wikipedia). Cardiolipin biosynthesis occurs mainly in the mitochondria, but there also exists an alternative synthesis route for CDP-diacylglycerol that takes place in the endoplasmic reticulum. This second route may supplement this pathway. All membrane-localized enzymes are coloured dark green in the image. First, dihydroxyacetone phosphate (or glycerone phosphate) from glycolysis is used by the cytosolic enzyme glycerol-3-phosphate dehydrogenase [NAD(+)] to synthesize sn-glycerol 3-phosphate. Second, the mitochondrial outer membrane enzyme glycerol-3-phosphate acyltransferase esterifies an acyl-group to the sn-1 position of sn-glycerol 3-phosphate to form 1-acyl-sn-glycerol 3-phosphate (lysophosphatidic acid or LPA). Third, the enzyme 1-acyl-sn-glycerol-3-phosphate acyltransferase converts LPA into phosphatidic acid (PA or 1,2-diacyl-sn-glycerol 3-phosphate) by esterifying an acyl-group to the sn-2 position of the glycerol backbone. PA is then transferred to the inner mitochondrial membrane to continue cardiolipin synthesis. Fourth, magnesium-dependent phosphatidate cytidylyltransferase catalyzes the conversion of PA into CDP-diacylglycerol. Fifth, CDP-diacylglycerol--glycerol-3-phosphate 3-phosphatidyltransferase synthesizes phosphatidylglycerophosphate (PGP). Sixth, phosphatidylglycerophosphatase and protein-tyrosine phosphatase dephosphorylates PGP to form phosphatidylglycerol (PG). Last, cardiolipin synthase catalyzes the synthesis of cardiolipin by transferring a phosphatidyl group from a second CDP-diacylglycerol to PG. It requires a divalent metal cation cofactor.

Reactions among these elements
1. Dihydroxyacetone phosphate + NADH => Glycerol 3-phosphate + NAD; catalysed by Glycerol-3-phosphate dehydrogenase [NAD(+)], cytoplasmic (GPD1)
2. Arachidonyl-CoA + Glycerol 3-phosphate => Coenzyme A + LysoPA(20:4(5Z,8Z,11Z,14Z)/0:0); catalysed by Glycerol-3-phosphate acyltransferase (GPAM)
3. LysoPA(20:4(5Z,8Z,11Z,14Z)/0:0) + Linoleoyl-CoA => PA(20:4(5Z,8Z,11Z,14Z)/18:2(9Z,12Z)) + Coenzyme A; catalysed by 1-Acyl-sn-glycerol-3-phosphate acyltransferase epsilon (AGPAT5)
4. Cytidine triphosphate + PA(20:4(5Z,8Z,11Z,14Z)/18:2(9Z,12Z)) => Pyrophosphate + CDP-DG(20:4(5Z,8Z,11Z,14Z)/18:2(9Z,12Z)); catalysed by Phosphatidate cytidylyltransferase 2 (CDS2)
5. CDP-DG(20:4(5Z,8Z,11Z,14Z)/18:2(9Z,12Z)) + Glycerol 3-phosphate => PGP(20:4(5Z,8Z,11Z,14Z)/18:2(9Z,12Z)) + Cytidine monophosphate; catalysed by CDP-diacylglycerol--glycerol-3-phosphate 3-phosphatidyltransferase, mitochondrial (PGS1)

Proteins
Glycerol-3-phosphate dehydrogenase [NAD(+)], cytoplasmic (GPD1, P21695); 1-Acyl-sn-glycerol-3-phosphate acyltransferase epsilon (AGPAT5, Q9NUQ2); Phosphatidate cytidylyltransferase 2 (CDS2, O95674); CDP-diacylglycerol--glycerol-3-phosphate 3-phosphatidyltransferase, mitochondrial (PGS1, Q32NB8); Phosphatidylglycerophosphatase and protein-tyrosine phosphatase 1 (PTPMT1, Q8WUK0); Cardiolipin synthase (CRLS1, Q9UJA2); Glycerol-3-phosphate acyltransferase

Genes in the diagram
GPAM

Metabolites
Arachidonyl-CoA; CDP-DG(20:4(5Z,8Z,11Z,14Z)/18:2(9Z,12Z)); Coenzyme A; Cytidine monophosphate; Cytidine triphosphate; Dihydroxyacetone phosphate; Glycerol 3-phosphate; Hydrogen Ion; Linoleoyl-CoA; LysoPA(20:4(5Z,8Z,11Z,14Z)/0:0); NAD; NADH; PA(20:4(5Z,8Z,11Z,14Z)/18:2(9Z,12Z)); PG(16:0/16:0); PGP(20:4(5Z,8Z,11Z,14Z)/18:2(9Z,12Z)); Phosphate; Pyrophosphate; Water

References
PMID 16678169, PMID 21173190, PMID 22409430, PMID 18238778, PMID 16460752, PMID 24549054, PMID 7772607, PMID 14702039, PMID 17974005